phospholipid biosynthesis (CL(19:0cycv8c/16:1(9Z)/19:0cycv8c/18:1(9Z))) (PW001396)

Organism: Escherichia coli K-12 MG1655
Source: ECMDB

Proteins:
1-acyl-sn-glycerol-3-phosphate acyltransferase (plsC, b3018, P26647); Acyl carrier protein (acpP, b1094, P0A6A8); CDP-diacylglycerol--glycerol-3-phosphate 3-phosphatidyltransferase (pgsA, b1912, P0ABF8); CDP-diacylglycerol--serine O-phosphatidyltransferase (pssA, b2585, P23830); Cardiolipin synthase C (clsC, b1046, P75919); Glycerol-3-phosphate acyltransferase (plsB, b4041, P0A7A7); Glycerol-3-phosphate dehydrogenase [NAD(P)+] (gpsA, b3608, P0A6S7); Phosphatidate cytidylyltransferase (cdsA, b0175, P0ABG1); Phosphatidylserine decarboxylase proenzyme (psd, b4160, P0A8K1)

Metabolites:
CDP-DG(19:1(9Z)/18:1(9Z)); CL(19:0cycv8c/16:1(9Z)/19:0cycv8c/18:1(9Z)); Carbon dioxide; Coenzyme A; Cytidine monophosphate; Cytidine triphosphate; DG(19:1(9Z)/18:1(9Z)/0:0); Dihydroxyacetone phosphate; Ethanolamine; Glycerol 3-phosphate; Hydrogen ion; L-Serine; LPA(18:1(9Z)/0:0); NADP; NADPH; Octadecenoyl-CoA (N-C18:1CoA); PE(19:iso/16:1(9Z)); PG(19:iso/18:1(9Z)); PGP(18:1(9Z)/18:1(9Z)); PS(19:iso/16:1(9Z)); PS(19:iso/18:1(9Z)); Pyrophosphate; Stearoyl-CoA

Reactions of these enzymes among the pathway's metabolites:
1. Dihydroxyacetone phosphate + Hydrogen Ion + NADPH => NADP + Glycerol 3-phosphate; enzyme: Glycerol-3-phosphate dehydrogenase [NAD(P)+] (gpsA)
2. DG(19:1(9Z)/18:1(9Z)/0:0) + Hydrogen Ion + Cytidine triphosphate => Pyrophosphate + CDP-DG(19:1(9Z)/18:1(9Z)); enzyme: Phosphatidate cytidylyltransferase (cdsA)
3. CDP-DG(19:1(9Z)/18:1(9Z)) + Glycerol 3-phosphate => Hydrogen Ion + Cytidine monophosphate + PGP(18:1(9Z)/18:1(9Z)); enzyme: CDP-diacylglycerol--glycerol-3-phosphate 3-phosphatidyltransferase (pgsA)